Fatty acid synthesis in Helicobacter pylori Hp H 43
Subsystem of AGORA2 Helicobacter pylori Hp H 43, a genome-scale metabolic model of Helicobacter pylori Hp H 43, version 2.01. It holds 99 reactions and 6 genes.
Reactions are grouped by the subsystem they have in other AGORA2 strains.

reaction | equation | compartment | EC | gene rule | PMID
3OAS2M3: 2-methylpropionyl-ACPmalonyl-[acyl-carrier-protein] C-acyltransferase (decarboxylating) | 2-methylpropionyl-ACP,isobutyryl-ACP + proton + Malonyl-[acyl-carrier protein] → 4-methyl-3-oxo-pentanoyl-ACP + acyl carrier protein + Carbon dioxide | cytoplasm | 2.3.1.41 | AYS17_RS02850 and AYS17_RS00835 | -
3OAR4M5: 4-methyl-3-oxo-pentanoyl-ACPNADP+ oxidoreductase | 4-methyl-3-oxo-pentanoyl-ACP + proton + Nicotinamide adenine dinucleotide phosphate - reduced ⇌ 4-methyl-3-hydroxy-pentanoyl-ACP + Nicotinamide adenine dinucleotide phosphate | cytoplasm | 1.1.1.100 | AYS17_RS02860 or AYS17_RS05980 | -
3OAS3M4: 3-methylbutanoyl-ACPmalonyl-[acyl-carrier-protein] C-acyltransferase (decarboxylating) | 3-methylbutanoyl-ACP,isovaleryl-ACP + proton + Malonyl-[acyl-carrier protein] → 5-methyl-3-oxo-hexanoyl-ACP + acyl carrier protein + Carbon dioxide | cytoplasm | 2.3.1.41 | AYS17_RS00835 and AYS17_RS02850 | -
3OAR5M6: 5-methyl-3-oxo-hexanoyl-ACPNADP+ oxidoreductase | 5-methyl-3-oxo-hexanoyl-ACP + proton + Nicotinamide adenine dinucleotide phosphate - reduced ⇌ 5-methyl-3-hydroxy-hexanoyl-ACP + Nicotinamide adenine dinucleotide phosphate | cytoplasm | 1.1.1.100 | AYS17_RS05980 or AYS17_RS02860 | -
3HAD5M6: 5-methyl-3-hydroxy-hexanoyl-ACP hydro-lyase | 5-methyl-3-hydroxy-hexanoyl-ACP → 5-methyl-trans-hex-2-enoyl-ACP + Water | cytoplasm | 4.2.1.59 | - | -
EAR5M6x: 5-methyl-trans-hex-2-enoyl-ACPNAD+ oxidoreductase (A-specific) | 5-methyl-trans-hex-2-enoyl-ACP + proton + Nicotinamide adenine dinucleotide - reduced → 5-methyl-hexanoyl-ACP + Nicotinamide adenine dinucleotide | cytoplasm | 1.3.1.9 | AYS17_RS00800 | -
3OAS5M6: 5-methyl-hexanoyl-ACPmalonyl-[acyl-carrier-protein] C-acyltransferase (decarboxylating) | 5-methyl-hexanoyl-ACP + proton + Malonyl-[acyl-carrier protein] → 7-methyl-3-oxo-octanoyl-ACP + acyl carrier protein + Carbon dioxide | cytoplasm | 2.3.1.41 | AYS17_RS02850 and AYS17_RS00835 | -
3OAR7M8: 7-methyl-3-oxo-octanoyl-ACPNADP+ oxidoreductase | 7-methyl-3-oxo-octanoyl-ACP + proton + Nicotinamide adenine dinucleotide phosphate - reduced ⇌ 7-methyl-3-hydroxy-octanoyl-ACP + Nicotinamide adenine dinucleotide phosphate | cytoplasm | 1.1.1.100 | AYS17_RS02860 or AYS17_RS05980 | -
3HAD7M8: 7-methyl-3-hydroxy-octanoyl-ACP hydro-lyase | 7-methyl-3-hydroxy-octanoyl-ACP → 7-methyl-trans-oct-2-enoyl-ACP + Water | cytoplasm | 4.2.1.59 | - | -
EAR7M8x: 7-methyl-trans-oct-2-enoyl-ACPNAD+ oxidoreductase (A-specific) | 7-methyl-trans-oct-2-enoyl-ACP + proton + Nicotinamide adenine dinucleotide - reduced → 7-methyl-octanoyl-ACP + Nicotinamide adenine dinucleotide | cytoplasm | 1.3.1.9 | AYS17_RS00800 | -
3OAS7M8: 7-methyl-octanoyl-ACPmalonyl-[acyl-carrier-protein] C-acyltransferase (decarboxylating) | 7-methyl-octanoyl-ACP + proton + Malonyl-[acyl-carrier protein] → 9-methyl-3-oxo-decanoyl-ACP + acyl carrier protein + Carbon dioxide | cytoplasm | 2.3.1.41 | AYS17_RS02850 and AYS17_RS00835 | -
3OAR9M10: 9-methyl-3-oxo-decanoyl-ACPNADP+ oxidoreductase | 9-methyl-3-oxo-decanoyl-ACP + proton + Nicotinamide adenine dinucleotide phosphate - reduced ⇌ 9-methyl-3-hydroxy-decanoyl-ACP + Nicotinamide adenine dinucleotide phosphate | cytoplasm | 1.1.1.100 | AYS17_RS02860 or AYS17_RS05980 | -
3HAD9M10: 9-methyl-3-hydroxy-decanoyl-ACP hydro-lyase | 9-methyl-3-hydroxy-decanoyl-ACP → 9-methyl-trans-dec-2-enoyl-ACP + Water | cytoplasm | 4.2.1.59 | - | -
EAR9M10x: 9-methyl-trans-dec-2-enoyl-ACPNAD+ oxidoreductase (A-specific) | 9-methyl-trans-dec-2-enoyl-ACP + proton + Nicotinamide adenine dinucleotide - reduced → 9-methyl-decanoyl-ACP + Nicotinamide adenine dinucleotide | cytoplasm | 1.3.1.9 | AYS17_RS00800 | -
3OAS9M10: 9-methyl-decanoyl-ACPmalonyl-[acyl-carrier-protein] C-acyltransferase (decarboxylating) | 9-methyl-decanoyl-ACP + proton + Malonyl-[acyl-carrier protein] → 11-methyl-3-oxo-dodecanoyl-ACP + acyl carrier protein + Carbon dioxide | cytoplasm | 2.3.1.41 | AYS17_RS00835 and AYS17_RS02850 | -
3OAR11M12: 11-methyl-3-oxo-dodecanoyl-ACPNADP+ oxidoreductase | 11-methyl-3-oxo-dodecanoyl-ACP + proton + Nicotinamide adenine dinucleotide phosphate - reduced ⇌ 11-methyl-3-hydroxy-dodecanoyl-ACP + Nicotinamide adenine dinucleotide phosphate | cytoplasm | 1.1.1.100 | AYS17_RS05980 or AYS17_RS02860 | -
3HAD11M12: 11-methyl-3-hydroxy-dodecanoyl-ACP hydro-lyase | 11-methyl-3-hydroxy-dodecanoyl-ACP → 11-methyl-trans-dodec-2-enoyl-ACP + Water | cytoplasm | 4.2.1.59 | - | -
EAR11M12x: 11-methyl-trans-dodec-2-enoyl-ACPNAD+ oxidoreductase (A-specific) | 11-methyl-trans-dodec-2-enoyl-ACP + proton + Nicotinamide adenine dinucleotide - reduced → 11-methyl-dodecanoyl-ACP + Nicotinamide adenine dinucleotide | cytoplasm | 1.3.1.9 | AYS17_RS00800 | -
3OAS11M12: 11-methyl-dodecanoyl-ACPmalonyl-[acyl-carrier-protein] C-acyltransferase (decarboxylating) | 11-methyl-dodecanoyl-ACP + proton + Malonyl-[acyl-carrier protein] → 13-methyl-3-oxo-tetra-decanoyl-ACP + acyl carrier protein + Carbon dioxide | cytoplasm | 2.3.1.41 | AYS17_RS00835 and AYS17_RS02850 | -
3OAR13M14: 13-methyl-3-oxo-tetra-decanoyl-ACPNADP+ oxidoreductase | 13-methyl-3-oxo-tetra-decanoyl-ACP + proton + Nicotinamide adenine dinucleotide phosphate - reduced ⇌ 13-methyl-3-hydroxy-tetra-decanoyl-ACP + Nicotinamide adenine dinucleotide phosphate | cytoplasm | 1.1.1.100 | AYS17_RS02860 or AYS17_RS05980 | -
3HAD13M14: 13-methyl-3-hydroxy-tetra-decanoyl-ACP hydro-lyase | 13-methyl-3-hydroxy-tetra-decanoyl-ACP → 13-methyl-trans-tetra-dec-2-enoyl-ACP + Water | cytoplasm | 4.2.1.59 | - | -
EAR13M14x: 13-methyl-trans-tetra-dec-2-enoyl-ACPNAD+ oxidoreductase (A-specific) | 13-methyl-trans-tetra-dec-2-enoyl-ACP + proton + Nicotinamide adenine dinucleotide - reduced → 13-methyl-tetra-decanoyl-ACP + Nicotinamide adenine dinucleotide | cytoplasm | 1.3.1.9 | AYS17_RS00800 | -
3OAS13M14: 13-methyl-tetra-decanoyl-ACPmalonyl-[acyl-carrier-protein] C-acyltransferase (decarboxylating) | 13-methyl-tetra-decanoyl-ACP + proton + Malonyl-[acyl-carrier protein] → 15-methyl-3-oxo-hexa-decanoyl-ACP + acyl carrier protein + Carbon dioxide | cytoplasm | 2.3.1.41 | AYS17_RS00835 and AYS17_RS02850 | -
3OAR15M16: 15-methyl-3-oxo-hexa-decanoyl-ACPNADP+ oxidoreductase | 15-methyl-3-oxo-hexa-decanoyl-ACP + proton + Nicotinamide adenine dinucleotide phosphate - reduced ⇌ 15-methyl-3-hydroxy-hexa-decanoyl-ACP + Nicotinamide adenine dinucleotide phosphate | cytoplasm | 1.1.1.100 | AYS17_RS05980 or AYS17_RS02860 | -
3HAD15M16: 15-methyl-3-hydroxy-hexa-decanoyl-ACP hydro-lyase | 15-methyl-3-hydroxy-hexa-decanoyl-ACP → 15-methyl-trans-hexa-dec-2-enoyl-ACP + Water | cytoplasm | 4.2.1.59 | - | -
EAR15M16x: 15-methyl-trans-hexa-dec-2-enoyl-ACPNAD+ oxidoreductase (A-specific) | 15-methyl-trans-hexa-dec-2-enoyl-ACP + proton + Nicotinamide adenine dinucleotide - reduced → 15-methyl-hexa-decanoyl-ACP + Nicotinamide adenine dinucleotide | cytoplasm | 1.3.1.9 | AYS17_RS00800 | -
3OAS4M3O6: 4-methyl-3-oxo-hexanoyl-ACPmalonyl-[acyl-carrier-protein] C-acyltransferase (decarboxylating) | 2-methylbutanoyl-ACP,2-methylbutyryl-ACP + proton + Malonyl-[acyl-carrier protein] → 4-methyl-3-oxo-hexanoyl-ACP + acyl carrier protein + Carbon dioxide | cytoplasm | 2.3.1.41 | AYS17_RS00835 and AYS17_RS02850 | -
3OAR4M6: 4-methyl-3-oxo-hexanoyl-ACPNADP+ oxidoreductase | 4-methyl-3-oxo-hexanoyl-ACP + proton + Nicotinamide adenine dinucleotide phosphate - reduced ⇌ 4-methyl-3-hydroxy-hexanoyl-ACP + Nicotinamide adenine dinucleotide phosphate | cytoplasm | 1.1.1.100 | AYS17_RS05980 or AYS17_RS02860 | -
3HAD4M6: 4-methyl-3-hydroxy-hexanoyl-ACP hydro-lyase | 4-methyl-3-hydroxy-hexanoyl-ACP → 4-methyl-trans-hex-2-enoyl-ACP + Water | cytoplasm | 4.2.1.59 | - | -
EAR4M6x: 4-methyl-trans-hex-2-enoyl-ACPNAD+ oxidoreductase (A-specific) | 4-methyl-trans-hex-2-enoyl-ACP + proton + Nicotinamide adenine dinucleotide - reduced → 4-methyl-hexanoyl-ACP + Nicotinamide adenine dinucleotide | cytoplasm | 1.3.1.9 | AYS17_RS00800 | -
3OAS4M6: 4-methyl-hexanoyl-ACPmalonyl-[acyl-carrier-protein] C-acyltransferase (decarboxylating) | 4-methyl-hexanoyl-ACP + proton + Malonyl-[acyl-carrier protein] → 6-methyl-3-oxo-octanoyl-ACP + acyl carrier protein + Carbon dioxide | cytoplasm | 2.3.1.41 | AYS17_RS00835 and AYS17_RS02850 | -
3OAR6M8: 6-methyl-3-oxo-octanoyl-ACPNADP+ oxidoreductase | 6-methyl-3-oxo-octanoyl-ACP + proton + Nicotinamide adenine dinucleotide phosphate - reduced ⇌ 6-methyl-3-hydroxy-octanoyl-ACP + Nicotinamide adenine dinucleotide phosphate | cytoplasm | 1.1.1.100 | AYS17_RS05980 or AYS17_RS02860 | -
3HAD6M8: 6-methyl-3-hydroxy-octanoyl-ACP hydro-lyase | 6-methyl-3-hydroxy-octanoyl-ACP → 6-methyl-trans-oct-2-enoyl-ACP + Water | cytoplasm | 4.2.1.59 | - | -
EAR6M8x: 6-methyl-trans-oct-2-enoyl-ACPNAD+ oxidoreductase (A-specific) | 6-methyl-trans-oct-2-enoyl-ACP + proton + Nicotinamide adenine dinucleotide - reduced → 6-methyl-octanoyl-ACP + Nicotinamide adenine dinucleotide | cytoplasm | 1.3.1.9 | AYS17_RS00800 | -
3OAS6M8: 6-methyl-octanoyl-ACPmalonyl-[acyl-carrier-protein] C-acyltransferase (decarboxylating) | 6-methyl-octanoyl-ACP + proton + Malonyl-[acyl-carrier protein] → 8-methyl-3-oxo-decanoyl-ACP + acyl carrier protein + Carbon dioxide | cytoplasm | 2.3.1.41 | AYS17_RS00835 and AYS17_RS02850 | -
3OAR8M10: 8-methyl-3-oxo-decanoyl-ACPNADP+ oxidoreductase | 8-methyl-3-oxo-decanoyl-ACP + proton + Nicotinamide adenine dinucleotide phosphate - reduced ⇌ 8-methyl-3-hydroxy-decanoyl-ACP + Nicotinamide adenine dinucleotide phosphate | cytoplasm | 1.1.1.100 | AYS17_RS05980 or AYS17_RS02860 | -
3HAD8M10: 8-methyl-3-hydroxy-decanoyl-ACP hydro-lyase | 8-methyl-3-hydroxy-decanoyl-ACP → 8-methyl-trans-dec-2-enoyl-ACP + Water | cytoplasm | 4.2.1.59 | - | -
EAR8M10x: 8-methyl-trans-dec-2-enoyl-ACPNAD+ oxidoreductase (A-specific) | 8-methyl-trans-dec-2-enoyl-ACP + proton + Nicotinamide adenine dinucleotide - reduced → 8-methyl-decanoyl-ACP + Nicotinamide adenine dinucleotide | cytoplasm | 1.3.1.9 | AYS17_RS00800 | -
3OAS8M10: 8-methyl-decanoyl-ACPmalonyl-[acyl-carrier-protein] C-acyltransferase (decarboxylating) | 8-methyl-decanoyl-ACP + proton + Malonyl-[acyl-carrier protein] → 10-methyl-3-oxo-dodecanoyl-ACP + acyl carrier protein + Carbon dioxide | cytoplasm | 2.3.1.41 | AYS17_RS00835 and AYS17_RS02850 | -
3OAR10M12: 10-methyl-3-oxo-dodecanoyl-ACPNADP+ oxidoreductase | 10-methyl-3-oxo-dodecanoyl-ACP + proton + Nicotinamide adenine dinucleotide phosphate - reduced ⇌ 10-methyl-3-hydroxy-dodecanoyl-ACP + Nicotinamide adenine dinucleotide phosphate | cytoplasm | 1.1.1.100 | AYS17_RS02860 or AYS17_RS05980 | -
3HAD10M12: 10-methyl-3-hydroxy-dodecanoyl-ACP hydro-lyase | 10-methyl-3-hydroxy-dodecanoyl-ACP → 10-methyl-trans-dodec-2-enoyl-ACP + Water | cytoplasm | 4.2.1.59 | - | -
EAR10M12x: 10-methyl-trans-dodec-2-enoyl-ACPNAD+ oxidoreductase (A-specific) | 10-methyl-trans-dodec-2-enoyl-ACP + proton + Nicotinamide adenine dinucleotide - reduced → 10-methyl-dodecanoyl-ACP + Nicotinamide adenine dinucleotide | cytoplasm | 1.3.1.9 | AYS17_RS00800 | -
3OAS10M12: 10-methyl-dodecanoyl-ACPmalonyl-[acyl-carrier-protein] C-acyltransferase (decarboxylating) | 10-methyl-dodecanoyl-ACP + proton + Malonyl-[acyl-carrier protein] → 12-methyl-3-oxo-tetra-decanoyl-ACP + acyl carrier protein + Carbon dioxide | cytoplasm | 2.3.1.41 | AYS17_RS00835 and AYS17_RS02850 | -
3OAR12M14: 12-methyl-3-oxo-tetra-decanoyl-ACPNADP+ oxidoreductase | 12-methyl-3-oxo-tetra-decanoyl-ACP + proton + Nicotinamide adenine dinucleotide phosphate - reduced ⇌ 12-methyl-3-hydroxy-tetra-decanoyl-ACP + Nicotinamide adenine dinucleotide phosphate | cytoplasm | 1.1.1.100 | AYS17_RS05980 or AYS17_RS02860 | -
3HAD12M14: 12-methyl-3-hydroxy-tetra-decanoyl-ACP hydro-lyase | 12-methyl-3-hydroxy-tetra-decanoyl-ACP → 12-methyl-trans-tetra-dec-2-enoyl-ACP + Water | cytoplasm | 4.2.1.59 | - | -
EAR12M14x: 12-methyl-trans-tetra-dec-2-enoyl-ACPNAD+ oxidoreductase (A-specific) | 12-methyl-trans-tetra-dec-2-enoyl-ACP + proton + Nicotinamide adenine dinucleotide - reduced → 12-methyl-tetra-decanoyl-ACP + Nicotinamide adenine dinucleotide | cytoplasm | 1.3.1.9 | AYS17_RS00800 | -
3OAS12M14: 12-methyl-tetra-decanoyl-ACPmalonyl-[acyl-carrier-protein] C-acyltransferase (decarboxylating) | 12-methyl-tetra-decanoyl-ACP + proton + Malonyl-[acyl-carrier protein] → 14-methyl-3-oxo-hexa-decanoyl-ACP + acyl carrier protein + Carbon dioxide | cytoplasm | 2.3.1.41 | AYS17_RS02850 and AYS17_RS00835 | -
3OAR14M16: 14-methyl-3-oxo-hexa-decanoyl-ACPNADP+ oxidoreductase | 14-methyl-3-oxo-hexa-decanoyl-ACP + proton + Nicotinamide adenine dinucleotide phosphate - reduced ⇌ 14-methyl-3-hydroxy-hexa-decanoyl-ACP + Nicotinamide adenine dinucleotide phosphate | cytoplasm | 1.1.1.100 | AYS17_RS02860 or AYS17_RS05980 | -
3HAD14M16: 14-methyl-3-hydroxy-hexa-decanoyl-ACP hydro-lyase | 14-methyl-3-hydroxy-hexa-decanoyl-ACP → 14-methyl-trans-hexa-dec-2-enoyl-ACP + Water | cytoplasm | 4.2.1.59 | - | -
EAR14M16x: 14-methyl-trans-hexa-dec-2-enoyl-ACPNAD+ oxidoreductase (A-specific) | 14-methyl-trans-hexa-dec-2-enoyl-ACP + proton + Nicotinamide adenine dinucleotide - reduced → 14-methyl-hexa-decanoyl-ACP + Nicotinamide adenine dinucleotide | cytoplasm | 1.3.1.9 | AYS17_RS00800 | -
EAR10M11x: 10-methyl-trans-undec-2-enoyl-ACPNAD+ oxidoreductase (A-specific) | 10-methyl-trans-undec-2-enoyl-ACP + proton + Nicotinamide adenine dinucleotide - reduced → 10-methyl-undecanoyl-ACP + Nicotinamide adenine dinucleotide | cytoplasm | 1.3.1.9 | AYS17_RS00800 | -
3OAS10M11: 10-methyl-undecanoyl-ACPmalonyl-[acyl-carrier-protein] C-acyltransferase (decarboxylating) | 10-methyl-undecanoyl-ACP + proton + Malonyl-[acyl-carrier protein] → 12-methyl-3-oxo-tridecanoyl-ACP + acyl carrier protein + Carbon dioxide | cytoplasm | 2.3.1.41 | AYS17_RS02850 and AYS17_RS00835 | -
3OAR12M13: 12-methyl-3-oxo-tridecanoyl-ACPNADP+ oxidoreductase | 12-methyl-3-oxo-tridecanoyl-ACP + proton + Nicotinamide adenine dinucleotide phosphate - reduced ⇌ 12-methyl-3-hydroxy-tridecanoyl-ACP + Nicotinamide adenine dinucleotide phosphate | cytoplasm | 1.1.1.100 | AYS17_RS02860 or AYS17_RS05980 | -
EAR12M13x: 12-methyl-trans-tridec-2-enoyl-ACPNAD+ oxidoreductase (A-specific) | 12-methyl-trans-tridec-2-enoyl-ACP + proton + Nicotinamide adenine dinucleotide - reduced → 12-methyl-tridecanoyl-ACP + Nicotinamide adenine dinucleotide | cytoplasm | 1.3.1.9 | AYS17_RS00800 | -
3OAS12M13: 12-methyl-tridecanoyl-ACPmalonyl-[acyl-carrier-protein] C-acyltransferase (decarboxylating) | 12-methyl-tridecanoyl-ACP + proton + Malonyl-[acyl-carrier protein] → 14-methyl-3-oxo-pentadecanoyl-ACP + acyl carrier protein + Carbon dioxide | cytoplasm | 2.3.1.41 | AYS17_RS00835 and AYS17_RS02850 | -
3OAR14M15: 14-methyl-3-oxo-pentadecanoyl-ACPNADP+ oxidoreductase | 14-methyl-3-oxo-pentadecanoyl-ACP + proton + Nicotinamide adenine dinucleotide phosphate - reduced ⇌ 14-methyl-3-hydroxy-pentadecanoyl-ACP + Nicotinamide adenine dinucleotide phosphate | cytoplasm | 1.1.1.100 | AYS17_RS05980 or AYS17_RS02860 | -
EAR14M15x: 14-methyl-trans-pentadec-2-enoyl-ACPNAD+ oxidoreductase (A-specific) | 14-methyl-trans-pentadec-2-enoyl-ACP + proton + Nicotinamide adenine dinucleotide - reduced → 14-methyl-pentadecanoyl-ACP + Nicotinamide adenine dinucleotide | cytoplasm | 1.3.1.9 | AYS17_RS00800 | -
EAR4M5x: 4-methyl-trans-pent-2-enoyl-ACPNAD+ oxidoreductase (A-specific) | 4-methyl-trans-pent-2-enoyl-ACP + proton + Nicotinamide adenine dinucleotide - reduced → 4-methyl-pentanoyl-ACP + Nicotinamide adenine dinucleotide | cytoplasm | 1.3.1.9 | AYS17_RS00800 | -
3OAS4M5: 4-methyl-pentanoyl-ACPmalonyl-[acyl-carrier-protein] C-acyltransferase (decarboxylating) | 4-methyl-pentanoyl-ACP + proton + Malonyl-[acyl-carrier protein] → 6-methyl-3-oxo-heptanoyl-ACP + acyl carrier protein + Carbon dioxide | cytoplasm | 2.3.1.41 | AYS17_RS02850 and AYS17_RS00835 | -
3OAR6M7: 6-methyl-3-oxo-heptanoyl-ACPNADP+ oxidoreductase | 6-methyl-3-oxo-heptanoyl-ACP + proton + Nicotinamide adenine dinucleotide phosphate - reduced ⇌ 6-methyl-3-hydroxy-heptanoyl-ACP + Nicotinamide adenine dinucleotide phosphate | cytoplasm | 1.1.1.100 | AYS17_RS02860 or AYS17_RS05980 | -
EAR6M7x: 6-methyl-trans-hept-2-enoyl-ACPNAD+ oxidoreductase (A-specific) | 6-methyl-trans-hept-2-enoyl-ACP + proton + Nicotinamide adenine dinucleotide - reduced → 6-methyl-heptanoyl-ACP + Nicotinamide adenine dinucleotide | cytoplasm | 1.3.1.9 | AYS17_RS00800 | -
3OAS6M7: 6-methyl-heptanoyl-ACPmalonyl-[acyl-carrier-protein] C-acyltransferase (decarboxylating) | 6-methyl-heptanoyl-ACP + proton + Malonyl-[acyl-carrier protein] → 8-methyl-3-oxo-nonanoyl-ACP + acyl carrier protein + Carbon dioxide | cytoplasm | 2.3.1.41 | AYS17_RS00835 and AYS17_RS02850 | -
3OAR8M9: 8-methyl-3-oxo-nonanoyl-ACPNADP+ oxidoreductase | 8-methyl-3-oxo-nonanoyl-ACP + proton + Nicotinamide adenine dinucleotide phosphate - reduced ⇌ 8-methyl-3-hydroxy-nonanoyl-ACP + Nicotinamide adenine dinucleotide phosphate | cytoplasm | 1.1.1.100 | AYS17_RS02860 or AYS17_RS05980 | -
EAR8M9x: 8-methyl-trans-non-2-enoyl-ACPNAD+ oxidoreductase (A-specific) | 8-methyl-trans-non-2-enoyl-ACP + proton + Nicotinamide adenine dinucleotide - reduced → 8-methyl-nonanoyl-ACP + Nicotinamide adenine dinucleotide | cytoplasm | 1.3.1.9 | AYS17_RS00800 | -
3OAS8M9: 8-methyl-nonanoyl-ACPmalonyl-[acyl-carrier-protein] C-acyltransferase (decarboxylating) | 8-methyl-nonanoyl-ACP + proton + Malonyl-[acyl-carrier protein] → 10-methyl-3-oxo-undecanoyl-ACP + acyl carrier protein + Carbon dioxide | cytoplasm | 2.3.1.41 | AYS17_RS02850 and AYS17_RS00835 | -
3OAR10M11: 10-methyl-3-oxo-undecanoyl-ACPNADP+ oxidoreductase | 10-methyl-3-oxo-undecanoyl-ACP + proton + Nicotinamide adenine dinucleotide phosphate - reduced ⇌ 10-methyl-3-hydroxy-undecanoyl-ACP + Nicotinamide adenine dinucleotide phosphate | cytoplasm | 1.1.1.100 | AYS17_RS02860 or AYS17_RS05980 | -
KAS14: beta-ketoacyl-ACP synthase | Acetyl-ACP + proton + Malonyl-[acyl-carrier protein] → acyl carrier protein + Acetoacetyl-ACP + Carbon dioxide | cytoplasm | 2.3.1.41 | AYS17_RS00835 and AYS17_RS02850 | -
3OAR40: 3-oxoacyl-[acyl-carrier-protein] reductase (n-C4:0) | Acetoacetyl-ACP + proton + Nicotinamide adenine dinucleotide phosphate - reduced ⇌ (3R)-3-Hydroxyacyl-[acyl-carrier protein] + Nicotinamide adenine dinucleotide phosphate | cytoplasm | 1.1.1.100 | AYS17_RS05980 or AYS17_RS02860 or WP_001160854.1 | -
3HAD40: 3-hydroxyacyl-[acyl-carrier-protein] dehydratase (n-C4:0) | (3R)-3-Hydroxyacyl-[acyl-carrier protein] → But-2-enoyl-[acyl-carrier protein] + Water | cytoplasm | 4.2.1.59 | - | -
EAR40x: enoyl-[acyl-carrier-protein] reductase (NADH) (n-C4:0) | But-2-enoyl-[acyl-carrier protein] + proton + Nicotinamide adenine dinucleotide - reduced → Butyryl-ACP (n-C4:0ACP) + Nicotinamide adenine dinucleotide | cytoplasm | 1.3.1.9 | AYS17_RS00800 | -
3OAS60: 3-oxoacyl-[acyl-carrier-protein] synthase (n-C6:0) | Butyryl-ACP (n-C4:0ACP) + proton + Malonyl-[acyl-carrier protein] → 3-Oxohexanoyl-[acyl-carrier protein] + acyl carrier protein + Carbon dioxide | cytoplasm | 2.3.1.41 | AYS17_RS00835 and AYS17_RS02850 | -
3OAR60: 3-oxoacyl-[acyl-carrier-protein] reductase (n-C6:0) | 3-Oxohexanoyl-[acyl-carrier protein] + proton + Nicotinamide adenine dinucleotide phosphate - reduced ⇌ (R)-3-Hydroxyhexanoyl-[acyl-carrier protein] + Nicotinamide adenine dinucleotide phosphate | cytoplasm | 1.1.1.100 | AYS17_RS05980 or AYS17_RS02860 or WP_001160854.1 | -
3HAD60: 3-hydroxyacyl-[acyl-carrier-protein] dehydratase (n-C6:0) | (R)-3-Hydroxyhexanoyl-[acyl-carrier protein] → Water + trans-Hex-2-enoyl-[acyl-carrier protein] | cytoplasm | 4.2.1.59 | - | -
EAR60x: enoyl-[acyl-carrier-protein] reductase (NADH) (n-C6:0) | proton + Nicotinamide adenine dinucleotide - reduced + trans-Hex-2-enoyl-[acyl-carrier protein] → Hexanoyl-ACP (n-C6:0ACP) + Nicotinamide adenine dinucleotide | cytoplasm | 1.3.1.9 | AYS17_RS00800 | -
3OAS80: 3-oxoacyl-[acyl-carrier-protein] synthase (n-C8:0) | proton + Hexanoyl-ACP (n-C6:0ACP) + Malonyl-[acyl-carrier protein] → 3-Oxooctanoyl-[acyl-carrier protein] + acyl carrier protein + Carbon dioxide | cytoplasm | 2.3.1.41 | AYS17_RS00835 and AYS17_RS02850 | -
3OAR80: 3-oxoacyl-[acyl-carrier-protein] reductase (n-C8:0) | 3-Oxooctanoyl-[acyl-carrier protein] + proton + Nicotinamide adenine dinucleotide phosphate - reduced ⇌ (R)-3-Hydroxyoctanoyl-[acyl-carrier protein] + Nicotinamide adenine dinucleotide phosphate | cytoplasm | 1.1.1.100 | AYS17_RS05980 or AYS17_RS02860 or WP_001160854.1 | -
3HAD80: 3-hydroxyacyl-[acyl-carrier-protein] dehydratase (n-C8:0) | (R)-3-Hydroxyoctanoyl-[acyl-carrier protein] → Water + trans-Oct-2-enoyl-[acyl-carrier protein] | cytoplasm | 4.2.1.59 | - | -
EAR80x: enoyl-[acyl-carrier-protein] reductase (NADH) (n-C8:0) | proton + Nicotinamide adenine dinucleotide - reduced + trans-Oct-2-enoyl-[acyl-carrier protein] → Nicotinamide adenine dinucleotide + Octanoyl-ACP (n-C8:0ACP) | cytoplasm | 1.3.1.9 | AYS17_RS00800 | -
3OAS100: 3-oxoacyl-[acyl-carrier-protein] synthase (n-C10:0) | proton + Malonyl-[acyl-carrier protein] + Octanoyl-ACP (n-C8:0ACP) → 3-Oxodecanoyl-[acyl-carrier protein] + acyl carrier protein + Carbon dioxide | cytoplasm | 2.3.1.41 | AYS17_RS00835 and AYS17_RS02850 | -
3OAR100: 3-oxoacyl-[acyl-carrier-protein] reductase (n-C10:0) | 3-Oxodecanoyl-[acyl-carrier protein] + proton + Nicotinamide adenine dinucleotide phosphate - reduced ⇌ (R)-3-Hydroxydecanoyl-[acyl-carrier protein] + Nicotinamide adenine dinucleotide phosphate | cytoplasm | 1.1.1.100 | AYS17_RS05980 or AYS17_RS02860 or WP_001160854.1 | -
3HAD100: 3-hydroxyacyl-[acyl-carrier-protein] dehydratase (n-C10:0) | (R)-3-Hydroxydecanoyl-[acyl-carrier protein] → Water + trans-Dec-2-enoyl-[acyl-carrier protein] | cytoplasm | 4.2.1.59 | - | -
EAR100x: enoyl-[acyl-carrier-protein] reductase (NADH) (n-C10:0) | proton + Nicotinamide adenine dinucleotide - reduced + trans-Dec-2-enoyl-[acyl-carrier protein] → Decanoyl-ACP (n-C10:0ACP) + Nicotinamide adenine dinucleotide | cytoplasm | 1.3.1.9 | AYS17_RS00800 | -
3OAS120: 3-oxoacyl-[acyl-carrier-protein] synthase (n-C12:0) | Decanoyl-ACP (n-C10:0ACP) + proton + Malonyl-[acyl-carrier protein] → 3-Oxododecanoyl-[acyl-carrier protein] + acyl carrier protein + Carbon dioxide | cytoplasm | 2.3.1.41 | AYS17_RS00835 and AYS17_RS02850 | -
3OAR120: 3-oxoacyl-[acyl-carrier-protein] reductase (n-C12:0) | 3-Oxododecanoyl-[acyl-carrier protein] + proton + Nicotinamide adenine dinucleotide phosphate - reduced ⇌ (R)-3-Hydroxydodecanoyl-[acyl-carrier protein] + Nicotinamide adenine dinucleotide phosphate | cytoplasm | 1.1.1.100 | AYS17_RS02860 or AYS17_RS05980 or WP_001160854.1 | -
3HAD120: 3-hydroxyacyl-[acyl-carrier-protein] dehydratase (n-C12:0) | (R)-3-Hydroxydodecanoyl-[acyl-carrier protein] → Water + trans-Dodec-2-enoyl-[acyl-carrier protein] | cytoplasm | 4.2.1.59 | - | -
EAR120x: enoyl-[acyl-carrier-protein] reductase (NADH) (n-C12:0) | proton + Nicotinamide adenine dinucleotide - reduced + trans-Dodec-2-enoyl-[acyl-carrier protein] → Dodecanoyl-ACP (n-C12:0ACP) + Nicotinamide adenine dinucleotide | cytoplasm | 1.3.1.9 | AYS17_RS00800 | -
3OAS140: 3-oxoacyl-[acyl-carrier-protein] synthase (n-C14:0) | Dodecanoyl-ACP (n-C12:0ACP) + proton + Malonyl-[acyl-carrier protein] → 3-Oxotetradecanoyl-[acyl-carrier protein] + acyl carrier protein + Carbon dioxide | cytoplasm | 2.3.1.41 | AYS17_RS02850 and AYS17_RS00835 | -
3OAR140: 3-oxoacyl-[acyl-carrier-protein] reductase (n-C14:0) | 3-Oxotetradecanoyl-[acyl-carrier protein] + proton + Nicotinamide adenine dinucleotide phosphate - reduced ⇌ (R)-3-Hydroxytetradecanoyl-[acyl-carrier protein] + Nicotinamide adenine dinucleotide phosphate | cytoplasm | 1.1.1.100 | AYS17_RS02860 or AYS17_RS05980 or WP_001160854.1 | -
3HAD140: 3-hydroxyacyl-[acyl-carrier-protein] dehydratase (n-C14:0) | (R)-3-Hydroxytetradecanoyl-[acyl-carrier protein] → Water + trans-Tetradec-2-enoyl-[acyl-carrier protein] | cytoplasm | 4.2.1.59 | - | -
EAR140x: enoyl-[acyl-carrier-protein] reductase (NADH) (n-C14:0) | proton + Nicotinamide adenine dinucleotide - reduced + trans-Tetradec-2-enoyl-[acyl-carrier protein] → Myristoyl-ACP (n-C14:0ACP) + Nicotinamide adenine dinucleotide | cytoplasm | 1.3.1.9 | AYS17_RS00800 | -
3OAS160: 3-oxoacyl-[acyl-carrier-protein] synthase (n-C16:0) | proton + Malonyl-[acyl-carrier protein] + Myristoyl-ACP (n-C14:0ACP) → 3-Oxohexadecanoyl-[acyl-carrier protein] + acyl carrier protein + Carbon dioxide | cytoplasm | 2.3.1.41 | AYS17_RS00835 and AYS17_RS02850 | -
3OAR160: 3-oxoacyl-[acyl-carrier-protein] reductase (n-C16:0) | 3-Oxohexadecanoyl-[acyl-carrier protein] + proton + Nicotinamide adenine dinucleotide phosphate - reduced ⇌ R-3-hydroxypalmitoyl-[acyl-carrier protein] + Nicotinamide adenine dinucleotide phosphate | cytoplasm | 1.1.1.100 | AYS17_RS02860 or AYS17_RS05980 or WP_001160854.1 | -
3HAD160: 3-hydroxyacyl-[acyl-carrier-protein] dehydratase (n-C16:0) | R-3-hydroxypalmitoyl-[acyl-carrier protein] → Water + trans-Hexadec-2-enoyl-[acyl-carrier protein] | cytoplasm | 4.2.1.59 | - | -
EAR160x: enoyl-[acyl-carrier-protein] reductase (NADH) (n-C16:0) | proton + Nicotinamide adenine dinucleotide - reduced + trans-Hexadec-2-enoyl-[acyl-carrier protein] → Nicotinamide adenine dinucleotide + Palmitoyl-ACP (n-C16:0ACP) | cytoplasm | 1.3.1.9 | AYS17_RS00800 | -
3OAS180: 3-oxoacyl-[acyl-carrier-protein] synthase (n-C18:0) | proton + Malonyl-[acyl-carrier protein] + Palmitoyl-ACP (n-C16:0ACP) → 3-Oxooctadecanoyl-[acyl-carrier protein] + acyl carrier protein + Carbon dioxide | cytoplasm | 2.3.1.41 | AYS17_RS02850 and AYS17_RS00835 | -
3OAR180: 3-oxoacyl-[acyl-carrier-protein] reductase (n-C18:0) | 3-Oxooctadecanoyl-[acyl-carrier protein] + proton + Nicotinamide adenine dinucleotide phosphate - reduced ⇌ (R)-3-Hydroxyoctadecanoyl-[acyl-carrier protein] + Nicotinamide adenine dinucleotide phosphate | cytoplasm | 1.1.1.100 | AYS17_RS02860 or AYS17_RS05980 | -
3HAD180: 3-hydroxyacyl-[acyl-carrier-protein] dehydratase (n-C18:0) | (R)-3-Hydroxyoctadecanoyl-[acyl-carrier protein] → Water + trans-octadec-2-enoyl-[acyl-carrier protein] | cytoplasm | 4.2.1.59 | - | -
EAR180x: enoyl-[acyl-carrier-protein] reductase (NADH) (n-C18:0) | proton + Nicotinamide adenine dinucleotide - reduced + trans-octadec-2-enoyl-[acyl-carrier protein] → Nicotinamide adenine dinucleotide + Octadecanoyl-ACP (n-C18:0ACP) | cytoplasm | 1.3.1.9 | AYS17_RS00800 | -
r1314: Fatty Acid Synthase Polyunsaturated Fatty Acid Biosynthesis | 3-Oxostearoyl-ACP + proton + Nicotinamide adenine dinucleotide phosphate - reduced → 3-Hydroxystearoyl-ACP + Nicotinamide adenine dinucleotide phosphate | cytoplasm | 2.3.1.85 | WP_001160854.1 | -

Genes: AYS17_RS05980, AYS17_RS02860, WP_001160854.1, AYS17_RS00835, AYS17_RS02850, AYS17_RS00800